H. lacustris strain haep (asaldivar93/haematococcus_lacustris): G_Biotin metabolism
Organism: an organism or community that the file does not name
8 reactions and 4 genes.

1. 3-hydroxyglutaryl-[acp]-methyl-ester:NADP+ oxidoreductase
   H+ + NADPH + 3-Ketoglutaryl-[acyl-carrier protein] methyl ester → NADP+ + 3-Hydroxyglutaryl-[acyl-carrier protein] methyl ester  (chloroplast)
   Genes: KAL6755339.1

2. 3-hydroxypimeloyl-[acp]-methyl-ester:NADP+ oxidoreductase
   H+ + NADPH + 3-Ketopimeloyl-[acyl-carrier protein] methyl ester → NADP+ + 3-Hydroxypimeloyl-[acyl-carrier protein] methyl ester  (chloroplast)
   Genes: KAL6755339.1

3. pimeloyl-[acyl-carrier protein]-methyl-ester hydrolase
   H2O + Pimeloyl-[acyl-carrier protein] methyl ester → Pimeloyl-[acyl-carrier protein] + Methanol  (chloroplast)

4. adenosylmethionine-8-amino-7-oxononanoate transaminase
   S-Adenosyl-L-methionine + 8-Amino-7-oxononanoate → S-Adenosyl-4-methylthio-2-oxobutanoate + 7,8-Diaminononanoate  (chloroplast)
   Genes: KAL6758445.1

5. dethiobiotin synthase
   ATP + CO2 + 7,8-Diaminononanoate → ADP + 3 H+ + Phosphate + Dethiobiotin  (chloroplast)
   Genes: KAL6758445.1

6. Biotin synthase
   S-Adenosyl-L-methionine + Dethiobiotin + Sulfur → H+ + L-Methionine + 5-Deoxyadenosine + Biotin  (chloroplast)
   Genes: KAL6750871.1

7. biotin-[acetyl-CoA-carboxylase] ligase
   ATP + Biotin → Diphosphate + Biotinyl-5-AMP  (chloroplast)
   Genes: KAL6764482.1

8. holocarboxylase synthestase (biotin protein ligase)
   Biotinyl-5-AMP + Apocarboxlase → AMP + Holo-[carboxylase] + 2 H+  (chloroplast)
   Genes: KAL6764482.1

Genes: KAL6755339.1, KAL6758445.1, KAL6750871.1, KAL6764482.1